One subsystem of Mergem of  translated to metanetx (mergem v1.1.0) (natJimenez/eukaryo_methods), a genome-scale metabolic model of an organism or community that the file does not name: 4 reactions and 9 genes.

1. purine-nucleoside phosphorylase
   adenosine + phosphate <-> adenine + α-D-ribose-1-phosphate  (cytosol)
   Genes: gp_EGV__NINE____FIVE____TWO____ONE____FIVE______FOUR____SIX______ONE__ or gp_EGW__ZERO____ONE____TWO____ONE____SIX______FOUR____SIX______ONE__ or gp_EGW__ONE____THREE____ONE____FOUR____ONE______FOUR____SIX______ONE__

2. purine-nucleoside phosphorylase
   guanosine + phosphate <-> guanine + α-D-ribose-1-phosphate  (cytosol)
   Genes: gp_EGV__NINE____FIVE____TWO____ONE____FIVE______FOUR____SIX______ONE__ or gp_EGW__ZERO____ONE____TWO____ONE____SIX______FOUR____SIX______ONE__ or gp_EGW__ONE____THREE____ONE____FOUR____ONE______FOUR____SIX______ONE__

3. uridine phosphorylase
   phosphate + uridine <-> α-D-ribose-1-phosphate + uracil  (cytosol)
   Genes: gp_EGW__ZERO____SEVEN____TWO____TWO____SIX______FOUR____SIX______ONE__ or gp_EGV__NINE____EIGHT____FIVE____SIX____EIGHT______FOUR____SIX______ONE__

4. cytidine kinase
   cytidine + ATP -> CMP + ADP + H+  (cytosol)
   Genes: gp_EGW__ONE____ONE____ZERO____EIGHT____NINE______FOUR____SIX______ONE__ or gp_EGW__ZERO____EIGHT____NINE____SEVEN____FOUR______FOUR____SIX______ONE__ or gp_EGV__NINE____TWO____NINE____ONE____NINE______FOUR____SIX______ONE__ or gp_EGW__ONE____ONE____ZERO____NINE____ONE______FOUR____SIX______ONE__

Subsystem: nucleoside and nucleotide degradation (archaea)